Reactions with no subsystem in an organism or community that the file does not name (part 16 of 26)
Subsystem of ViNE (diCenzo-GC/ViNE_Reconstruction), a genome-scale metabolic model of an organism or community that the file does not name. It holds 4400 reactions and 2880 genes.

- 4.5 BacteroidIZ_cpd00067 [cytosol] + BacteroidIZ_cpd00004 [cytosol] + BacteroidIZ_cpd15560 [cytosol] -> BacteroidIZ_cpd00003 [cytosol] + 3.5 BacteroidIZ_cpd00067 [compartment p] + BacteroidIZ_cpd15561 [cytosol]. NADH dehydrogenase   Complex I, encoded by BacteroidIZ_smc01912 and BacteroidIZ_smc01913 and BacteroidIZ_smc01914 and BacteroidIZ_smc01915 and BacteroidIZ_smc01917 and BacteroidIZ_smc01918 and BacteroidIZ_smc01920 and BacteroidIZ_smc01921 and BacteroidIZ_smc01922 and BacteroidIZ_smc01923 and BacteroidIZ_smc01924 and BacteroidIZ_smc01925 and BacteroidIZ_smc01926 and BacteroidIZ_smc01927.
- BacteroidIZ_cpd00067 [compartment p] + BacteroidIZ_cpd00009 [extracellular space] + 0.5 BacteroidIZ_cpd00063 [extracellular space] + 0.5 BacteroidIZ_cpd00254 [extracellular space] -> BacteroidIZ_cpd00067 [cytosol] + BacteroidIZ_cpd00009 [cytosol] + 0.5 BacteroidIZ_cpd00063 [cytosol] + 0.5 BacteroidIZ_cpd00254 [cytosol]. PO4 (phosphate) transport via proton symport, encoded by BacteroidIZ_smc02861 and BacteroidIZ_smc02862.
- BacteroidIZ_cpd00067 [compartment p] + BacteroidIZ_cpd00063 [cytosol] -> BacteroidIZ_cpd00067 [cytosol] + BacteroidIZ_cpd00063 [extracellular space]. Ca2 (calcium) transport via proton antiport, encoded by BacteroidIZ_smc02224.
- 0.25 NoduleIZ_ATP[C] [C] + BacteroidIZ_cpd00063 [extracellular space] -> 0.25 NoduleIZ_PROTON[C] [C] + 0.25 NoduleIZ_Pi[C] [C] + 0.25 NoduleIZ_ADP[C] [C] + NoduleIZ_CA+2[C] [C]. EXCT rev MNXM128, no gene assigned.
- 0.25 NoduleIZ_ATP[C] [C] + NoduleIZ_CA+2[C] [C] -> 0.25 NoduleIZ_PROTON[C] [C] + 0.25 NoduleIZ_Pi[C] [C] + 0.25 NoduleIZ_ADP[C] [C] + BacteroidIZ_cpd00063 [extracellular space]. EXCT for MNXM128, no gene assigned.
- NoduleIZ_ATP[C] + NoduleIZ_URIDINE[C] <-> NoduleIZ_PROTON[C] + NoduleIZ_ADP[C] + NoduleIZ_UMP[C] in the C. uridine kinase, encoded by NoduleIZ_MtrunA17Chr4g0043981.
- 0.75 NoduleIZ_PROTON[C] [C] + 0.25 NoduleIZ_ATP[C] [C] -> 0.25 NoduleIZ_Pi[C] [C] + 0.25 NoduleIZ_ADP[C] [C] + BacteroidIZ_cpd00067 [extracellular space]. EXCT for MNXM01, no gene assigned.
- 0.25 NoduleIZ_ATP[C] [C] + BacteroidIZ_cpd00067 [extracellular space] -> 1.25 NoduleIZ_PROTON[C] [C] + 0.25 NoduleIZ_Pi[C] [C] + 0.25 NoduleIZ_ADP[C] [C]. EXCT rev MNXM01, no gene assigned.
- 0.75 NoduleIZ_PROTON[C] + 0.25 NoduleIZ_ATP[C] -> 0.25 NoduleIZ_Pi[C] + 0.25 NoduleIZ_ADP[C] in the C. NoduleIZ_TCE_PROTON, no gene assigned.
- NoduleIZ_ATP[C] + NoduleIZ_DGDP[C] <-> NoduleIZ_ADP[C] + NoduleIZ_DGTP[C] in the C. DGDPKIN-RXN, encoded by NoduleIZ_MtrunA17Chr8g0335791.
- NoduleIZ_Pi[C] [C] + NoduleIZ_DIHYDROXY-ACETONE-PHOSPHATE[H] [H] <-> NoduleIZ_Pi[H] [H] + NoduleIZ_DIHYDROXY-ACETONE-PHOSPHATE[C] [C]. THC DHAP Pi, no gene assigned.
- NoduleIZ_Pi[H] [H] + NoduleIZ_GLC-6-P[C] [C] -> NoduleIZ_Pi[C] [C] + NoduleIZ_GLC-6-P[H] [H]. THC G6P Pi, no gene assigned.
- NoduleIZ_D-glucose-6-phosphate <-> NoduleIZ_GLC-6-P[H] in the H. GLC6PIsom2, no gene assigned.
- NoduleIZ_Pi[C] [C] + NoduleIZ_GAP[H] [H] <-> NoduleIZ_Pi[H] [H] + NoduleIZ_GAP[C] [C]. THC GAP Pi, no gene assigned.
- NoduleIZ_Pi[C] [C] + NoduleIZ_XYLULOSE-5-PHOSPHATE[H] [H] <-> NoduleIZ_Pi[H] [H] + NoduleIZ_XYLULOSE-5-PHOSPHATE[C] [C]. THC X5P Pi, no gene assigned.
- NoduleIZ_Pi[C] [C] + NoduleIZ_MAL[M] [M] <-> NoduleIZ_MAL[C] [C] + NoduleIZ_Pi[M] [M]. TMC MAL Pi, no gene assigned.
- NoduleIZ_MAL[M] [M] + NoduleIZ_SUC[C] [C] <-> NoduleIZ_MAL[C] [C] + NoduleIZ_SUC[M] [M]. TMC MAL SUC, no gene assigned.
- NoduleIZ OXALACETIC ACID[M] [M] + NoduleIZ_SUC[C] [C] <-> NoduleIZ OXALACETIC ACID[C] [C] + NoduleIZ_SUC[M] [M]. TMC OAA SUC, no gene assigned.
- NoduleIZ_FUM[C] [C] + NoduleIZ_SUC[M] [M] <-> NoduleIZ_SUC[C] [C] + NoduleIZ_FUM[M] [M]. TMC SUC FUM, no gene assigned.
- NoduleIZ_Pi[C] [C] + NoduleIZ_SUC[M] [M] <-> NoduleIZ_SUC[C] [C] + NoduleIZ_Pi[M] [M]. TMC SUC Pi, no gene assigned.
- NoduleIZ_SULFATE[C] [C] + NoduleIZ_SUC[M] [M] <-> NoduleIZ_SUC[C] [C] + NoduleIZ_SULFATE[M] [M]. TMC SUC SO4, no gene assigned.
- 0.25 NoduleIZ_ATP[C] [C] + NoduleIZ_SUC[C] [C] -> 0.25 NoduleIZ_PROTON[C] [C] + 0.25 NoduleIZ_Pi[C] [C] + 0.25 NoduleIZ_ADP[C] [C] + BacteroidIZ_cpd00036 [extracellular space]. EXCT for MNXM25, no gene assigned.
- 2 BacteroidIZ_cpd00067 [compartment p] + BacteroidIZ_cpd00036 [extracellular space] -> 2 BacteroidIZ_cpd00067 [cytosol] + BacteroidIZ_cpd00036 [cytosol]. Succinate transport via proton symport (2 H), encoded by BacteroidIZ_smb20611.
- 4 BacteroidIZ_cpd00067 + BacteroidIZ_cpd00007 + 4 BacteroidIZ_cpd00110 -> 2 BacteroidIZ_cpd00001 + 4 BacteroidIZ_cpd00109 in the cytosol. Cytochrome C oxidase, encoded by ((BacteroidIZ_smc00009 and BacteroidIZ_smc00010 and BacteroidIZ_smc00013) or (BacteroidIZ_sma0765 and BacteroidIZ_sma0766 and BacteroidIZ_sma0769 and BacteroidIZ_sma0767) or (BacteroidIZ_sma1220 and BacteroidIZ_sma1216 and BacteroidIZ_sma1213 and BacteroidIZ_sma1214)) and ((BacteroidIZ_smc02361 and BacteroidIZ_smc02362 and BacteroidIZ_smc02363 and BacteroidIZ_smc02364) and (BacteroidIZ_smc03847 and BacteroidIZ_smc03848 and BacteroidIZ_smc03849 and BacteroidIZ_smc03850) and BacteroidIZ_smc00012 and BacteroidIZ_smc03851 and BacteroidIZ_smc00248 and BacteroidIZ_smc00085 and BacteroidIZ_smc01471).
- BacteroidIZ_cpd00001 + BacteroidIZ_cpd00002 + BacteroidIZ_cpd00053 + BacteroidIZ_cpd02678 -> 2 BacteroidIZ_cpd00067 + BacteroidIZ_cpd00009 + BacteroidIZ_cpd00008 + BacteroidIZ_cpd00023 + BacteroidIZ_cpd02826 in the cytosol. Phosphoribosylformylglycineamide synthase, encoded by BacteroidIZ_smc00494 and BacteroidIZ_smc00488 and BacteroidIZ_smc00493.
- BacteroidIZ_cpd00067 + BacteroidIZ_cpd04539 -> BacteroidIZ_cpd00011 + BacteroidIZ_cpd08449 in the cytosol. 4-hydroxythreonine-4-phosphate dehydrogenase   spontaneous, encoded by BacteroidIZ_Spontaneous_3.
- BacteroidIZ_cpd08289 + BacteroidIZ_cpd08449 -> BacteroidIZ_cpd00067 + 2 BacteroidIZ_cpd00001 + BacteroidIZ_cpd00009 + BacteroidIZ_cpd00478 in the cytosol. Pyridoxine 5'-phosphate synthase, encoded by BacteroidIZ_smc01407.
- BacteroidIZ_cpd00006 + 2 BacteroidIZ_cpd00042 <-> BacteroidIZ_cpd00005 + BacteroidIZ_cpd00067 + BacteroidIZ_cpd00111 in the cytosol. Glutathione reductase, encoded by BacteroidIZ_smc00154.
- BacteroidIZ_cpd00002 + BacteroidIZ_cpd00027 <-> BacteroidIZ_cpd00079 + BacteroidIZ_cpd00067 + BacteroidIZ_cpd00008 in the cytosol. D-glucose 6-phosphotransferase, encoded by BacteroidIZ_smc02835.
- BacteroidIZ_cpd00079 <-> BacteroidIZ_cpd00863 in the cytosol. Glucose-6-phosphate isomerase   reaction 2, encoded by BacteroidIZ_smc02163.
- BacteroidIZ_cpd00089 <-> BacteroidIZ_cpd00079 in the cytosol. Glucose-1-phosphate phosphomutase, encoded by BacteroidIZ_smc03925.
- BacteroidIZ_cpd00002 + BacteroidIZ_cpd00082 <-> BacteroidIZ_cpd00072 + BacteroidIZ_cpd00067 + BacteroidIZ_cpd00008 in the cytosol. D-fructose 6-phosphotransferase, encoded by BacteroidIZ_smc02164.
- BacteroidIZ_cpd00235 <-> BacteroidIZ_cpd00072 in the cytosol. Mannose-6-phosphate isomerase, encoded by BacteroidIZ_smc03111.
- BacteroidIZ_cpd00067 [cytosol] + BacteroidIZ_cpd00971 [extracellular space] -> BacteroidIZ_cpd00067 [compartment p] + BacteroidIZ_cpd00971 [cytosol]. Na (sodium) transport via proton antiport, encoded by BacteroidIZ_smc00051 and BacteroidIZ_smc00052 and BacteroidIZ_smc00053 and BacteroidIZ_smc00054 and BacteroidIZ_smc00055 and BacteroidIZ_smc00056 and BacteroidIZ_smc00057.
- BacteroidIZ_cpd00067 [compartment p] + BacteroidIZ_cpd00205 [extracellular space] -> BacteroidIZ_cpd00067 [cytosol] + BacteroidIZ_cpd00205 [cytosol]. K (potassium) transport via proton symport, encoded by BacteroidIZ_smc00873.
- BacteroidIZ_cpd00067 + BacteroidIZ_cpd00064 -> BacteroidIZ_cpd00011 + BacteroidIZ_cpd00118 in the cytosol. L-ornithine decarboxylase, encoded by BacteroidIZ_sma0680 or BacteroidIZ_smc02983.
- BacteroidIZ_cpd00002 + BacteroidIZ_cpd00157 <-> BacteroidIZ_cpd00067 + BacteroidIZ_cpd00008 + BacteroidIZ_cpd00095 in the cytosol. ATP glycerone phosphotransferase, encoded by BacteroidIZ_smb20307.
- BacteroidIZ_cpd00002 + BacteroidIZ_cpd00184 <-> BacteroidIZ_cpd00067 + BacteroidIZ_cpd00008 + BacteroidIZ_cpd00298 in the cytosol. ATP thymidine 5 phosphotransferase, encoded by BacteroidIZ_smc02736.
- BacteroidIZ_cpd00001 + BacteroidIZ_cpd00241 <-> BacteroidIZ_cpd00067 + BacteroidIZ_cpd00421 + BacteroidIZ_cpd00277 in the cytosol. dGTP triphosphohydrolase, encoded by BacteroidIZ_smc02074.
- BacteroidIZ_cpd00002 + BacteroidIZ_cpd00412 <-> BacteroidIZ_cpd00067 + BacteroidIZ_cpd00008 + BacteroidIZ_cpd00299 in the cytosol. ATP deoxyuridine 5 phosphotransferase, encoded by BacteroidIZ_smc02736.
- BacteroidIZ_cpd00005 + 2 BacteroidIZ_cpd00007 + 2 BacteroidIZ_cpd00418 <-> BacteroidIZ_cpd00006 + BacteroidIZ_cpd00067 + 2 BacteroidIZ_cpd00209 in the cytosol. nitric oxide NADPH2 oxygen oxidoreductase, encoded by BacteroidIZ_sma1191.
- BacteroidIZ_cpd00067 + BacteroidIZ_cpd00004 + BacteroidIZ_cpd15560 -> BacteroidIZ_cpd00003 + BacteroidIZ_cpd15561 in the cytosol. NADH dehydrogenase ubiquinone 8, encoded by BacteroidIZ_smc04452.
- BacteroidIZ_cpd00006 + BacteroidIZ_cpd00125 <-> BacteroidIZ_cpd00005 + BacteroidIZ_cpd00347 in the cytosol. 5 10-methylenetetrahydrofolate oxidoreductase, encoded by BacteroidIZ_smc03059.
- BacteroidIZ_cpd00005 + BacteroidIZ_cpd00007 + BacteroidIZ_cpd03448 -> BacteroidIZ_cpd00006 + BacteroidIZ_cpd00001 + BacteroidIZ_cpd03449 in the cytosol. 2 Octaprenyl 3 methyl 6 methoxy 1 4 benzoquinone NADPH2 oxygen, encoded by BacteroidIZ_smc00316.
- BacteroidIZ_cpd00001 + BacteroidIZ_cpd00114 <-> BacteroidIZ_cpd02884 in the cytosol. IMP cyclohydrolase, encoded by BacteroidIZ_smc04088.
- BacteroidIZ_cpd02851 + BacteroidIZ_cpd00201 <-> BacteroidIZ_cpd00087 + BacteroidIZ_cpd02884 in the cytosol. Phosphoribosylaminoimidazolecarboxamide formyltransferase, encoded by BacteroidIZ_smc04088.
- BacteroidIZ_cpd00001 + BacteroidIZ_cpd00125 + BacteroidIZ_cpd00123 <-> BacteroidIZ_cpd00087 + BacteroidIZ_cpd00712 in the cytosol. 3-methyl-2-oxobutanoate hydroxymethyltransferase, encoded by BacteroidIZ_smc01881.
- BacteroidIZ_cpd00001 + BacteroidIZ_cpd00002 + BacteroidIZ_cpd00053 + BacteroidIZ_cpd00497 -> 2 BacteroidIZ_cpd00067 + BacteroidIZ_cpd00023 + BacteroidIZ_cpd00012 + BacteroidIZ_cpd00018 + BacteroidIZ_cpd00126 in the cytosol. GMP synthase, encoded by BacteroidIZ_smc00394.
- BacteroidIZ_cpd00024 + BacteroidIZ_cpd03607 <-> BacteroidIZ_cpd00023 + BacteroidIZ_cpd03606 in the cytosol. Phosphoserine aminotransferase, encoded by BacteroidIZ_BacteroidIZ_Unknown_20.
- BacteroidIZ_cpd00002 + BacteroidIZ_cpd00023 + BacteroidIZ_cpd00084 -> BacteroidIZ_cpd00067 + BacteroidIZ_cpd00009 + BacteroidIZ_cpd00008 + BacteroidIZ_cpd00506 in the cytosol. Glutamate--cysteine ligase, encoded by BacteroidIZ_smc00825.
- BacteroidIZ_cpd00002 + BacteroidIZ_cpd00033 + BacteroidIZ_cpd00506 -> BacteroidIZ_cpd00067 + BacteroidIZ_cpd00009 + BacteroidIZ_cpd00008 + BacteroidIZ_cpd00042 in the cytosol. Glutathione synthase, encoded by BacteroidIZ_smc00419.
- BacteroidIZ_cpd00002 + BacteroidIZ_cpd00295 <-> BacteroidIZ_cpd00008 + BacteroidIZ_cpd00241 in the cytosol. Nucleoside disphosphate kinase: dGDP, encoded by BacteroidIZ_smc00595.
- 100 BacteroidIZ_cpd00001 + 100 BacteroidIZ_cpd00002 + 31.05 BacteroidIZ_cpd00241 + 18.95 BacteroidIZ_cpd00115 + 31.05 BacteroidIZ_cpd00356 + 18.95 BacteroidIZ_cpd00357 -> 100 BacteroidIZ_cpd00067 + 100 BacteroidIZ_cpd00009 + 100 BacteroidIZ_cpd00008 + 100 BacteroidIZ_cpd00012 + BacteroidIZ_cpd11461 in the cytosol. DNA synthesis and partitioning, encoded by (BacteroidIZ_smc02789) and BacteroidIZ_smc01375 and BacteroidIZ_smc02905 and BacteroidIZ_smc01190 and BacteroidIZ_smc00415 and BacteroidIZ_smc00586 and BacteroidIZ_smc02802 and BacteroidIZ_smc00561 and BacteroidIZ_smc01567 and BacteroidIZ_smc02857 and BacteroidIZ_smc01142 and BacteroidIZ_smc01233 and (BacteroidIZ_smc00018 or BacteroidIZ_smc02327 or BacteroidIZ_smc00867) and (BacteroidIZ_smc02850) and BacteroidIZ_smc01878 and BacteroidIZ_smc01231 and BacteroidIZ_smc02782 and BacteroidIZ_smc01761 and BacteroidIZ_smc01018 and BacteroidIZ_smc01364 and BacteroidIZ_smc00617 and BacteroidIZ_smc01167 and BacteroidIZ_smc02496 and BacteroidIZ_smc02800 and BacteroidIZ_smc02801.
- BacteroidIZ_cpd00002 + BacteroidIZ_cpd00177 <-> BacteroidIZ_cpd00008 + BacteroidIZ_cpd00115 in the cytosol. Nucleoside disphosphate kinase: dADP, encoded by BacteroidIZ_smc00595.
- BacteroidIZ_cpd00002 + BacteroidIZ_cpd00096 <-> BacteroidIZ_cpd00008 + BacteroidIZ_cpd00052 in the cytosol. Nucleoside diphosphate kinase: CDP, encoded by BacteroidIZ_smc00595.
- 100 BacteroidIZ_cpd00001 + 121.91 BacteroidIZ_cpd00002 + 28.09 BacteroidIZ_cpd00038 + 21.91 BacteroidIZ_cpd00062 + 28.09 BacteroidIZ_cpd00052 -> 100 BacteroidIZ_cpd00067 + 100 BacteroidIZ_cpd00009 + 100 BacteroidIZ_cpd00008 + 100 BacteroidIZ_cpd00012 + BacteroidIZ_cpd11613 in the cytosol. RNA transcription, encoded by BacteroidIZ_smc01285 and BacteroidIZ_smc01317 and BacteroidIZ_smc01316 and BacteroidIZ_smc02408 and BacteroidIZ_smc01563 and (BacteroidIZ_smc01218 or BacteroidIZ_sma0149) and BacteroidIZ_smc02912 and BacteroidIZ_smc01778 and BacteroidIZ_smc01322 and BacteroidIZ_smc02796 and BacteroidIZ_smc02700.
- BacteroidIZ_cpd00002 + BacteroidIZ_cpd00533 <-> BacteroidIZ_cpd00008 + BacteroidIZ_cpd00356 in the cytosol. Nucleoside diphosphate kinase: dCDP, encoded by BacteroidIZ_smc00595.
- BacteroidIZ_cpd00002 + BacteroidIZ_cpd00299 <-> BacteroidIZ_cpd00008 + BacteroidIZ_cpd00978 in the cytosol. Uridylate kinase: dUMP, encoded by BacteroidIZ_smc01189.
- BacteroidIZ_cpd00002 + BacteroidIZ_cpd00298 <-> BacteroidIZ_cpd00008 + BacteroidIZ_cpd00297 in the cytosol. Thymidylate kinase: dTMP, encoded by BacteroidIZ_smc01189.
- BacteroidIZ_cpd00002 + BacteroidIZ_cpd00297 <-> BacteroidIZ_cpd00008 + BacteroidIZ_cpd00357 in the cytosol. Nucleoside diphosphate kinase: dTDP, encoded by BacteroidIZ_smc00595.
- BacteroidIZ_cpd00002 + BacteroidIZ_cpd00046 <-> BacteroidIZ_cpd00008 + BacteroidIZ_cpd00096 in the cytosol. Cytidylate kinase - CMP, encoded by BacteroidIZ_smc00334.
- BacteroidIZ_cpd00002 + BacteroidIZ_cpdPolyPn <-> BacteroidIZ_cpd00008 + BacteroidIZ_cpdPolyPn1 in the cytosol. Polyphosphate kinase, encoded by BacteroidIZ_smc00618 or BacteroidIZ_sma0670.
- BacteroidIZ_cpd00020 + BacteroidIZ_cpd00009 + BacteroidIZ_cpd00002 -> BacteroidIZ_cpd00067 + BacteroidIZ_cpd00061 + BacteroidIZ_cpd00012 + BacteroidIZ_cpd00018 in the cytosol. ATP pyruvate orthophosphate phosphotransferase, encoded by BacteroidIZ_smc00025.
- BacteroidIZ_cpd00001 + BacteroidIZ_cpd00061 + BacteroidIZ_cpd00817 -> BacteroidIZ_cpd00009 + BacteroidIZ_cpd02730 in the cytosol. 2-dehydro-3-deoxyphosphooctonate aldolase, encoded by BacteroidIZ_smc01027.
- BacteroidIZ_cpd00001 + BacteroidIZ_cpd02730 -> BacteroidIZ_cpd00009 + BacteroidIZ_cpd00875 in the cytosol. 3-deoxy-manno-octulosonate-8-phosphatase, encoded by BacteroidIZ_smc01026.
- BacteroidIZ_cpd00052 + BacteroidIZ_cpd00875 -> BacteroidIZ_cpd00012 + BacteroidIZ_cpd02546 in the cytosol. 3-deoxy-manno-octulosonate cytidylyltransferase, encoded by BacteroidIZ_smc02898.
- BacteroidIZ_cpd00009 + BacteroidIZ_cpd00155 <-> BacteroidIZ_cpd00089 + BacteroidIZ_cpd15302 in the cytosol. cpd00155 phosphorylase, encoded by BacteroidIZ_smc04460.
- BacteroidIZ_cpd00084 + BacteroidIZ_cpd00052 + BacteroidIZ_cpd02201 -> BacteroidIZ_cpd00067 + BacteroidIZ_cpd00012 + BacteroidIZ_cpd00046 + BacteroidIZ_cpd02666 in the cytosol. Phosphopantothenate---cysteine ligase, encoded by BacteroidIZ_smc01161.
- BacteroidIZ_cpd00023 <-> BacteroidIZ_cpd00186 in the cytosol. Glutamate racemase, encoded by BacteroidIZ_smc00483.
- BacteroidIZ_cpd00024 + BacteroidIZ_cpd00117 <-> BacteroidIZ_cpd00020 + BacteroidIZ_cpd00186 in the cytosol. D-alanine transaminase, encoded by BacteroidIZ_smc01047.
- BacteroidIZ_cpd00040 + BacteroidIZ_cpd00035 <-> BacteroidIZ_cpd00020 + BacteroidIZ_cpd00033 in the cytosol. L-alanine--glyoxylate aminotransferase, encoded by BacteroidIZ_sma1495.
- BacteroidIZ_cpd00035 + BacteroidIZ_cpd00191 <-> BacteroidIZ_cpd00020 + BacteroidIZ_cpd00085 in the cytosol. L Alanine 3 oxopropanoate aminotransferase, encoded by BacteroidIZ_smc01534.
- BacteroidIZ_cpd00002 + BacteroidIZ_cpd00085 + BacteroidIZ_cpd00408 -> BacteroidIZ_cpd00067 + BacteroidIZ_cpd00012 + BacteroidIZ_cpd00018 + BacteroidIZ_cpd00644 in the cytosol. Pantoate--beta-alanine ligase, encoded by BacteroidIZ_smc01880.
- BacteroidIZ_cpd00002 + BacteroidIZ_cpd00033 + BacteroidIZ_cpd11913 -> BacteroidIZ_cpd00012 + BacteroidIZ_cpd00018 + BacteroidIZ_cpd12100 in the cytosol. L-Glycyl-tRNA(Gly) synthetase, encoded by BacteroidIZ_smc00851 and BacteroidIZ_smc00855.
- BacteroidIZ_cpd00002 + BacteroidIZ_cpd00033 + BacteroidIZ_cpd01982 -> BacteroidIZ_cpd00067 + BacteroidIZ_cpd00009 + BacteroidIZ_cpd00008 + BacteroidIZ_cpd02394 in the cytosol. Phosphoribosylamine--glycine ligase, encoded by BacteroidIZ_smc00993.
- BacteroidIZ_cpd00161 <-> BacteroidIZ_cpd00033 + BacteroidIZ_cpd00071 in the cytosol. L Threonine acetaldehyde lyase, encoded by BacteroidIZ_smc04029.
- BacteroidIZ_cpd00002 + BacteroidIZ_cpd00186 + BacteroidIZ_cpd00890 -> BacteroidIZ_cpd00067 + BacteroidIZ_cpd00009 + BacteroidIZ_cpd00008 + BacteroidIZ_cpd00525 in the cytosol. UDP-N-acetylmuramoyl-L-alanyl-D-glutamate synthetase, encoded by BacteroidIZ_smc01864.
- BacteroidIZ_cpd11478 <-> BacteroidIZ_cpd00001 + BacteroidIZ_cpd11465 in the cytosol. (R)-3-hydroxy-butanoyl-ACP dehydratase, encoded by BacteroidIZ_smc02092.
- BacteroidIZ_cpd11479 <-> BacteroidIZ_cpd00001 + BacteroidIZ_cpd11473 in the cytosol. (R)-3-hydroxy-hexanoyl-ACP dehydratase, encoded by BacteroidIZ_smc02092 or BacteroidIZ_smc00328.
- BacteroidIZ_cpd11483 <-> BacteroidIZ_cpd00001 + BacteroidIZ_cpd11471 in the cytosol. (R)-3-hydroxy-octanoyl-ACP dehydratase, encoded by BacteroidIZ_smc02092 or BacteroidIZ_smc00328.
- BacteroidIZ_cpd11482 <-> BacteroidIZ_cpd00001 + BacteroidIZ_cpd11475 in the cytosol. (R)-3-hydroxy-decanoyl-ACP dehydratase, encoded by BacteroidIZ_smc02092 or BacteroidIZ_smc00328.
- BacteroidIZ_cpd11475 <-> BacteroidIZ_cpd12489 in the cytosol. trans-Dec-2-enoyl-ACP isomerase, encoded by BacteroidIZ_smc00328.
- BacteroidIZ_cpd11480 <-> BacteroidIZ_cpd00001 + BacteroidIZ_cpd11469 in the cytosol. (R)-3-hydroxy-dodecanoyl-ACP dehydratase, encoded by BacteroidIZ_smc02092 or BacteroidIZ_smc00328.
- BacteroidIZ_cpd11484 <-> BacteroidIZ_cpd00001 + BacteroidIZ_cpd11467 in the cytosol. (R)-3-hydroxy-tetradecanoyl-ACP dehydratase, encoded by BacteroidIZ_smc02092 or BacteroidIZ_smc00328.
- BacteroidIZ_cpd11481 <-> BacteroidIZ_cpd00001 + BacteroidIZ_cpd11477 in the cytosol. (R)-3-hydroxy-hexadecanoyl-ACP dehydratase, encoded by BacteroidIZ_smc02092 or BacteroidIZ_smc00328.
- BacteroidIZ_cpdUS2 <-> BacteroidIZ_cpd00001 + BacteroidIZ_cpdUS3 in the cytosol. 3-hydroxy-cis-delta-5-dodecenoyl-ACP dehydratase, encoded by BacteroidIZ_smc02092.
- BacteroidIZ_cpdUS6 <-> BacteroidIZ_cpd00001 + BacteroidIZ_cpdUS7 in the cytosol. 3-oxo-cis-delta-7-tetradecenoyl-ACP dehydratase, encoded by BacteroidIZ_smc02092.
- BacteroidIZ_cpdUS10 <-> BacteroidIZ_cpd00001 + BacteroidIZ_cpdUS11 in the cytosol. 3-hydroxy-cis-delta-9-hexadecenoyl-ACP dehydratase, encoded by BacteroidIZ_smc02092.
- BacteroidIZ_cpdUS14 <-> BacteroidIZ_cpd00001 + BacteroidIZ_cpdUS15 in the cytosol. 3-hydroxy-cis-vaccenoyl-ACP dehydratase, encoded by BacteroidIZ_smc02092.
- BacteroidIZ_cpd11478a <-> BacteroidIZ_cpd00001 + BacteroidIZ_cpd11465a in the cytosol. (R)-3-hydroxy-butanoyl-ACP dehydratase VLCFA, encoded by BacteroidIZ_smc04277 or BacteroidIZ_smc02092.
- BacteroidIZ_cpd11479a <-> BacteroidIZ_cpd00001 + BacteroidIZ_cpd11473a in the cytosol. (R)-3-hydroxy-hexanoyl-ACP dehydratase VLCFA, encoded by BacteroidIZ_smc04277 or BacteroidIZ_smc02092.
- BacteroidIZ_cpd11483a <-> BacteroidIZ_cpd00001 + BacteroidIZ_cpd11471a in the cytosol. (R)-3-hydroxy-octanoyl-ACP dehydratase VLCFA, encoded by BacteroidIZ_smc04277 or BacteroidIZ_smc02092.
- BacteroidIZ_cpd11482a <-> BacteroidIZ_cpd00001 + BacteroidIZ_cpd11475a in the cytosol. (R)-3-hydroxy-decanoyl-ACP dehydratase VLCFA, encoded by BacteroidIZ_smc04277 or BacteroidIZ_smc02092.
- BacteroidIZ_cpd11480a <-> BacteroidIZ_cpd00001 + BacteroidIZ_cpd11469a in the cytosol. (R)-3-hydroxy-dodecanoyl-ACP dehydratase VLCFA, encoded by BacteroidIZ_smc04277 or BacteroidIZ_smc02092.
- BacteroidIZ_cpd11484a <-> BacteroidIZ_cpd00001 + BacteroidIZ_cpd11467a in the cytosol. (R)-3-hydroxy-tetradecanoyl-ACP dehydratase VLCFA, encoded by BacteroidIZ_smc04277 or BacteroidIZ_smc02092.
- BacteroidIZ_cpd11481a <-> BacteroidIZ_cpd00001 + BacteroidIZ_cpd11477a in the cytosol. (R)-3-hydroxy-hexadecanoyl-ACP dehydratase VLCFA, encoded by BacteroidIZ_smc04277 or BacteroidIZ_smc02092.
- BacteroidIZ_cpd11571a <-> BacteroidIZ_cpd00001 + BacteroidIZ_cpd11572a in the cytosol. (R)-3-hydroxy-octadecanoyl-ACP dehydratase VLCFA, encoded by BacteroidIZ_smc04277 or BacteroidIZ_smc02092.
- BacteroidIZ_cpdVLCFA2 <-> BacteroidIZ_cpd00001 + BacteroidIZ_cpdVLCFA3 in the cytosol. (R)-3-hydroxy-C20-ACP dehydratase VLCFA, encoded by BacteroidIZ_smc04277 or BacteroidIZ_smc02092.
- BacteroidIZ_cpdVLCFA6 <-> BacteroidIZ_cpd00001 + BacteroidIZ_cpdVLCFA7 in the cytosol. (R)-3-hydroxy-C22-ACP dehydratase VLCFA, encoded by BacteroidIZ_smc04277 or BacteroidIZ_smc02092.
- BacteroidIZ_cpdVLCFA10 <-> BacteroidIZ_cpd00001 + BacteroidIZ_cpdVLCFA11 in the cytosol. (R)-3-hydroxy-C24-ACP dehydratase VLCFA, encoded by BacteroidIZ_smc04277 or BacteroidIZ_smc02092.
- BacteroidIZ_cpdVLCFA14 <-> BacteroidIZ_cpd00001 + BacteroidIZ_cpdVLCFA15 in the cytosol. (R)-3-hydroxy-C26-ACP dehydratase VLCFA, encoded by BacteroidIZ_smc04277 or BacteroidIZ_smc02092.
- BacteroidIZ_cpd00001 + BacteroidIZ_cpdPG5 -> BacteroidIZ_cpd00067 + BacteroidIZ_cpd00009 + BacteroidIZ_cpdPG6 in the cytosol. Phosphatidylglycerol phosphatase (C32:1), encoded by BacteroidIZ_smc04406.
- 0.4 BacteroidIZ_cpdPG6 + 1.4 BacteroidIZ_cpdPG12 + 1.8 BacteroidIZ_cpdPG18 + 24.9 BacteroidIZ_cpdPG22 + 1.7 BacteroidIZ_cpdPG26 + 1.1 BacteroidIZ_cpdPG27 + 1.1 BacteroidIZ_cpdPG28 + 2.6 BacteroidIZ_cpdPG34 + 57.3 BacteroidIZ_cpdPG38 + 7.3 BacteroidIZ_cpdPG39 + 0.3 BacteroidIZ_cpdPG40 -> BacteroidIZ_cpdPG in the cytosol. Overall PG reaction, no gene assigned.
- 2 BacteroidIZ_cpdPG6 <-> BacteroidIZ_cpd00100 + BacteroidIZ_cpdCL1 in the cytosol. Cardiolipin synthase (C64:2), encoded by BacteroidIZ_smc02076.
- 2 BacteroidIZ_cpdPG12 <-> BacteroidIZ_cpd00100 + BacteroidIZ_cpdCL2 in the cytosol. Cardiolipin synthase (C64:0), encoded by BacteroidIZ_smc02076.
- 2 BacteroidIZ_cpdPG18 <-> BacteroidIZ_cpd00100 + BacteroidIZ_cpdCL3 in the cytosol. Cardiolipin synthase (C68:4), encoded by BacteroidIZ_smc02076.
- 2 BacteroidIZ_cpdPG22 <-> BacteroidIZ_cpd00100 + BacteroidIZ_cpdCL4 in the cytosol. Cardiolipin synthase (C68:2), encoded by BacteroidIZ_smc02076.
- 2 BacteroidIZ_cpdPG26 <-> BacteroidIZ_cpd00100 + BacteroidIZ_cpdCL5 in the cytosol. Cardiolipin synthase (C68:2 2), encoded by BacteroidIZ_smc02076.
- 2 BacteroidIZ_cpdPG27 <-> BacteroidIZ_cpd00100 + BacteroidIZ_cpdCL6 in the cytosol. Cardiolipin synthase (C70:2), encoded by BacteroidIZ_smc02076.
- 2 BacteroidIZ_cpdPG28 <-> BacteroidIZ_cpd00100 + BacteroidIZ_cpdCL7 in the cytosol. Cardiolipin synthase (C70:2 2), encoded by BacteroidIZ_smc02076.
- 2 BacteroidIZ_cpdPG34 <-> BacteroidIZ_cpd00100 + BacteroidIZ_cpdCL8 in the cytosol. Cardiolipin synthase (C70:2), encoded by BacteroidIZ_smc02076.
- 2 BacteroidIZ_cpdPG38 <-> BacteroidIZ_cpd00100 + BacteroidIZ_cpdCL9 in the cytosol. Cardiolipin synthase (C72:4), encoded by BacteroidIZ_smc02076.
- 2 BacteroidIZ_cpdPG39 <-> BacteroidIZ_cpd00100 + BacteroidIZ_cpdCL10 in the cytosol. Cardiolipin synthase (C74:4), encoded by BacteroidIZ_smc02076.
- 2 BacteroidIZ_cpdPG40 <-> BacteroidIZ_cpd00100 + BacteroidIZ_cpdCL11 in the cytosol. Cardiolipin synthase (C76:4), encoded by BacteroidIZ_smc02076.
- 0.4 BacteroidIZ_cpdCL1 + 1.4 BacteroidIZ_cpdCL2 + 1.8 BacteroidIZ_cpdCL3 + 24.9 BacteroidIZ_cpdCL4 + 1.7 BacteroidIZ_cpdCL5 + 1.1 BacteroidIZ_cpdCL6 + 1.1 BacteroidIZ_cpdCL7 + 2.6 BacteroidIZ_cpdCL8 + 57.3 BacteroidIZ_cpdCL9 + 7.3 BacteroidIZ_cpdCL10 + 0.3 BacteroidIZ_cpdCL11 -> BacteroidIZ_cpdCL in the cytosol. Overall CL reaction, no gene assigned.
- BacteroidIZ_cpd00001 + BacteroidIZ_cpdPG11 -> BacteroidIZ_cpd00067 + BacteroidIZ_cpd00009 + BacteroidIZ_cpdPG12 in the cytosol. Phosphatidylglycerol phosphatase (C32:0), encoded by BacteroidIZ_smc04406.
- BacteroidIZ_cpd00001 + BacteroidIZ_cpdPG17 -> BacteroidIZ_cpd00067 + BacteroidIZ_cpd00009 + BacteroidIZ_cpdPG18 in the cytosol. Phosphatidylglycerol phosphatase (C34:2), encoded by BacteroidIZ_smc04406.
- BacteroidIZ_cpdPG18 + BacteroidIZ_cpd00017 -> BacteroidIZ_cpd00067 + BacteroidIZ_cpd00019 + BacteroidIZ_cpdPG28 in the cytosol. PG(C34:2 2) cyclopropanation, encoded by BacteroidIZ_smc02654.
- BacteroidIZ_cpd00001 + BacteroidIZ_cpdPG21 -> BacteroidIZ_cpd00067 + BacteroidIZ_cpd00009 + BacteroidIZ_cpdPG22 in the cytosol. Phosphatidylglycerol phosphatase (C34:1), encoded by BacteroidIZ_smc04406.
- BacteroidIZ_cpdPG22 + BacteroidIZ_cpd00017 -> BacteroidIZ_cpd00067 + BacteroidIZ_cpd00019 + BacteroidIZ_cpdPG34 in the cytosol. PG(C34:1) cyclopropanation, encoded by BacteroidIZ_smc02654.
- BacteroidIZ_cpd00001 + BacteroidIZ_cpdPG25 -> BacteroidIZ_cpd00067 + BacteroidIZ_cpd00009 + BacteroidIZ_cpdPG26 in the cytosol. Phosphatidylglycerol phosphatase (C34:1 2), encoded by BacteroidIZ_smc04406.
- BacteroidIZ_cpd00001 + BacteroidIZ_cpdPG37 -> BacteroidIZ_cpd00067 + BacteroidIZ_cpd00009 + BacteroidIZ_cpdPG38 in the cytosol. Phosphatidylglycerol phosphatase (C36:2), encoded by BacteroidIZ_smc04406.
- BacteroidIZ_cpd00017 + BacteroidIZ_cpdPG38 -> BacteroidIZ_cpd00067 + BacteroidIZ_cpd00019 + BacteroidIZ_cpdPG39 in the cytosol. PG(C36:2) cyclopropanation, encoded by BacteroidIZ_smc02654.
- BacteroidIZ_cpd00017 + BacteroidIZ_cpdPG39 -> BacteroidIZ_cpd00067 + BacteroidIZ_cpd00019 + BacteroidIZ_cpdPG40 in the cytosol. PG(C37:2) cyclopropanation, encoded by BacteroidIZ_smc02654.
- BacteroidIZ_cpd00001 + BacteroidIZ_cpd02886 <-> BacteroidIZ_cpd00029 + BacteroidIZ_cpd03584 in the cytosol. UDP-3-O-[3-hydroxymyristoyl] N-acetylglucosamine deacetylase, encoded by BacteroidIZ_smc01875.
- BacteroidIZ_cpd11484 + BacteroidIZ_cpd03584 -> BacteroidIZ_cpd00067 + BacteroidIZ_cpd11493 + BacteroidIZ_cpd02835 in the cytosol. UDP-3-O-[3-hydroxymyristoyl] glucosamine N-acyltransferase, encoded by BacteroidIZ_smc02093.
- BacteroidIZ_cpd00001 + BacteroidIZ_cpd02835 -> 2 BacteroidIZ_cpd00067 + BacteroidIZ_cpd00091 + BacteroidIZ_cpd02930 in the cytosol. UDP-2 3-diacylglucosamine pyrophosphatase, encoded by BacteroidIZ_smc02090.
- BacteroidIZ_cpd02968 + BacteroidIZ_cpd00286 <-> BacteroidIZ_cpd00091 + BacteroidIZ_cpd03494 in the cytosol. Phospho-N-acetylmuramoyl-pentapeptide-transferase, encoded by BacteroidIZ_smc01863.
- BacteroidIZ_cpd00286 + BacteroidIZ_cpd00043 <-> BacteroidIZ_cpd00091 + BacteroidIZ_cpd02745 in the cytosol. UDP-galactose:undecaprenyl-phosphate galactose phosphotransferase, encoded by BacteroidIZ_smb20946.
- BacteroidIZ_cpd00013 + BacteroidIZ_cpd00216 <-> BacteroidIZ_cpd00001 + BacteroidIZ_cpd08210 in the cytosol. 4-amino-4-deoxychorismate synthase, encoded by BacteroidIZ_smc04013.
- BacteroidIZ_cpd08210 -> BacteroidIZ_cpd00067 + BacteroidIZ_cpd00020 + BacteroidIZ_cpd00443 in the cytosol. 4-amino-4-deoxychorismate lyase, encoded by BacteroidIZ_smc04014.
- BacteroidIZ_cpd00443 + BacteroidIZ_cpd02920 -> BacteroidIZ_cpd00012 + BacteroidIZ_cpd00683 in the cytosol. Dihydropteroate synthase, encoded by BacteroidIZ_smc00462.
- BacteroidIZ_cpd00001 + BacteroidIZ_cpd00038 -> BacteroidIZ_cpd03518 in the cytosol. GTP cyclohydrolase - 1, encoded by BacteroidIZ_smc01005.
- 3 BacteroidIZ_cpd00001 + BacteroidIZ_cpd02978 -> 2 BacteroidIZ_cpd00067 + 3 BacteroidIZ_cpd00009 + BacteroidIZ_cpd02961 in the cytosol. 2-Amino-4-hydroxy-6-erythro-1 2 3-trihydroxypropyl, encoded by BacteroidIZ_smc03243.
- BacteroidIZ_cpd02961 <-> BacteroidIZ_cpd00229 + BacteroidIZ_cpd00954 in the cytosol. Dihydroneopterin aldolase, encoded by BacteroidIZ_smc00463.
- 3 BacteroidIZ_cpd00001 + BacteroidIZ_cpd00038 -> 2 BacteroidIZ_cpd00067 + BacteroidIZ_cpd00012 + BacteroidIZ_cpd00047 + BacteroidIZ_cpd00957 in the cytosol. GTP cyclohydrolase II, encoded by BacteroidIZ_smc00008.
- BacteroidIZ_cpd00001 + BacteroidIZ_cpd02720 -> BacteroidIZ_cpd00009 + BacteroidIZ_cpd02882 in the cytosol. 5-amino-6-(5-phospho-D-ribitylamino)uracil phosphatase, encoded by BacteroidIZ_BacteroidIZ_Unknown_11.
- BacteroidIZ_cpd00001 + 4 BacteroidIZ_cpd00689 -> 4 BacteroidIZ_cpd00013 + BacteroidIZ_cpd00755 in the cytosol. Porphobilinogen deaminase, encoded by BacteroidIZ_smc03231.
- BacteroidIZ_cpd00013 [extracellular space] <-> BacteroidIZ_cpd00013 [cytosol]. NH3 (ammonia) transport via diffusion, encoded by BacteroidIZ_smc03807.
- BacteroidIZ_cpd00755 <-> BacteroidIZ_cpd00001 + BacteroidIZ_cpd00774 in the cytosol. Uroporphyrinogen-III synthase, encoded by BacteroidIZ_smc03232.
- BacteroidIZ_cpd00001 + BacteroidIZ_cpd00076 -> BacteroidIZ_cpd00027 + BacteroidIZ_cpd00082 in the cytosol. Sucrose hydrolase, encoded by BacteroidIZ_smc03064.
- BacteroidIZ_cpd00001 [cytosol] + BacteroidIZ_cpd00002 [cytosol] + BacteroidIZ_cpd00030 [extracellular space] -> BacteroidIZ_cpd00067 [cytosol] + BacteroidIZ_cpd00009 [cytosol] + BacteroidIZ_cpd00008 [cytosol] + BacteroidIZ_cpd00030 [cytosol]. Mn (manganese) ABC transport, encoded by BacteroidIZ_smc02508 and BacteroidIZ_smc02507 and BacteroidIZ_smc02509 and BacteroidIZ_smc02506.
- BacteroidIZ_cpd00001 [cytosol] + BacteroidIZ_cpd00002 [cytosol] + BacteroidIZ_cpd10515 [extracellular space] -> BacteroidIZ_cpd00067 [cytosol] + BacteroidIZ_cpd00009 [cytosol] + BacteroidIZ_cpd00008 [cytosol] + BacteroidIZ_cpd10515 [cytosol]. Fe2 (iron) ABC transport, encoded by (BacteroidIZ_smc01611 and BacteroidIZ_smc01657) and BacteroidIZ_smc01659 and (BacteroidIZ_smc01511 and BacteroidIZ_smc01510) and BacteroidIZ_smc01658.
- BacteroidIZ_cpd00001 [cytosol] + BacteroidIZ_cpd00002 [cytosol] + BacteroidIZ_cpd00034 [extracellular space] -> BacteroidIZ_cpd00067 [cytosol] + BacteroidIZ_cpd00009 [cytosol] + BacteroidIZ_cpd00008 [cytosol] + BacteroidIZ_cpd00034 [cytosol]. Zn2 (zinc) ABC transport, encoded by BacteroidIZ_smc04244 and BacteroidIZ_smc04245 and BacteroidIZ_smc04243.
- BacteroidIZ_cpd00001 [cytosol] + BacteroidIZ_cpd00002 [cytosol] + BacteroidIZ_cpd00104 [extracellular space] -> BacteroidIZ_cpd00067 [cytosol] + BacteroidIZ_cpd00009 [cytosol] + BacteroidIZ_cpd00008 [cytosol] + BacteroidIZ_cpd00104 [cytosol]. Biotin ABC transport, encoded by BacteroidIZ_smc00964 and BacteroidIZ_smc00963 and BacteroidIZ_smc00962.
- BacteroidIZ_cpd00001 [cytosol] + BacteroidIZ_cpd00002 [cytosol] + BacteroidIZ_cpd00076 [extracellular space] -> BacteroidIZ_cpd00067 [cytosol] + BacteroidIZ_cpd00009 [cytosol] + BacteroidIZ_cpd00008 [cytosol] + BacteroidIZ_cpd00076 [cytosol]. Sucrose ABC transport, encoded by BacteroidIZ_smc03061 and BacteroidIZ_smc03062 and BacteroidIZ_smc03063 and BacteroidIZ_smc03065.
- BacteroidIZ_cpd00001 + BacteroidIZ_cpd00002 -> BacteroidIZ_cpd00067 + BacteroidIZ_cpd00009 + BacteroidIZ_cpd00008 in the cytosol. NGAM reaction, no gene assigned.
- BacteroidIZ_cpd00001 + BacteroidIZ_cpd00179 -> 2 BacteroidIZ_cpd00027 in the cytosol. Maltose hydrolase, encoded by BacteroidIZ_smc03064 or BacteroidIZ_smc01532.
- BacteroidIZ_cpd00001 + BacteroidIZ_cpd01262 -> BacteroidIZ_cpd00027 + BacteroidIZ_cpd00179 in the cytosol. Maltotriose hydrolase, encoded by BacteroidIZ_smc03064 or BacteroidIZ_smc01532.
- BacteroidIZ_cpd00001 + BacteroidIZ_cpd00298 -> BacteroidIZ_cpd00009 + BacteroidIZ_cpd00184 in the cytosol. dTMP phosphatase, encoded by BacteroidIZ_smc02063.
- BacteroidIZ_cpd00001 [cytosol] + BacteroidIZ_cpd00002 [cytosol] + BacteroidIZ_cpd00129 [extracellular space] -> BacteroidIZ_cpd00067 [cytosol] + BacteroidIZ_cpd00009 [cytosol] + BacteroidIZ_cpd00008 [cytosol] + BacteroidIZ_cpd00129 [cytosol]. L-proline ABC transport, encoded by BacteroidIZ_smc02118 and BacteroidIZ_smc02119 and BacteroidIZ_smc02120 and BacteroidIZ_smc02121.
- BacteroidIZ_cpd00001 [cytosol] + BacteroidIZ_cpd00002 [cytosol] + BacteroidIZ_cpd00064 [extracellular space] -> BacteroidIZ_cpd00067 [cytosol] + BacteroidIZ_cpd00009 [cytosol] + BacteroidIZ_cpd00008 [cytosol] + BacteroidIZ_cpd00064 [cytosol]. L-ornithine ABC transport, encoded by BacteroidIZ_smc02118 and BacteroidIZ_smc02119 and BacteroidIZ_smc02120 and BacteroidIZ_smc02121.
- BacteroidIZ_cpd00001 [cytosol] + BacteroidIZ_cpd00002 [cytosol] + BacteroidIZ_cpd00119 [extracellular space] -> BacteroidIZ_cpd00067 [cytosol] + BacteroidIZ_cpd00009 [cytosol] + BacteroidIZ_cpd00008 [cytosol] + BacteroidIZ_cpd00119 [cytosol]. L-histidine ABC transport, encoded by BacteroidIZ_smc02118 and BacteroidIZ_smc02119 and BacteroidIZ_smc02120 and BacteroidIZ_smc02121.
- BacteroidIZ_cpd00002 + BacteroidIZ_cpd00119 + BacteroidIZ_cpd11914 -> BacteroidIZ_cpd00012 + BacteroidIZ_cpd00018 + BacteroidIZ_cpd12228 in the cytosol. L-Histidyl-tRNA(His) synthetase, encoded by BacteroidIZ_smc00919.
- BacteroidIZ_cpd00001 [cytosol] + BacteroidIZ_cpd00002 [cytosol] + BacteroidIZ_cpd00107 [extracellular space] -> BacteroidIZ_cpd00067 [cytosol] + BacteroidIZ_cpd00009 [cytosol] + BacteroidIZ_cpd00008 [cytosol] + BacteroidIZ_cpd00107 [cytosol]. L-leucine ABC transport, encoded by BacteroidIZ_smc02118 and BacteroidIZ_smc02119 and BacteroidIZ_smc02120 and BacteroidIZ_smc02121.
- BacteroidIZ_cpd00002 + BacteroidIZ_cpd00107 + BacteroidIZ_cpd11916 -> BacteroidIZ_cpd00012 + BacteroidIZ_cpd00018 + BacteroidIZ_cpd12003 in the cytosol. L-Leucyl-tRNA(Leu) synthetase, encoded by BacteroidIZ_smc02804.
- BacteroidIZ_cpd00001 [cytosol] + BacteroidIZ_cpd00002 [cytosol] + BacteroidIZ_cpd00156 [extracellular space] -> BacteroidIZ_cpd00067 [cytosol] + BacteroidIZ_cpd00009 [cytosol] + BacteroidIZ_cpd00008 [cytosol] + BacteroidIZ_cpd00156 [cytosol]. L-valine ABC transport, encoded by BacteroidIZ_smc02118 and BacteroidIZ_smc02119 and BacteroidIZ_smc02120 and BacteroidIZ_smc02121.
- BacteroidIZ_cpd00002 + BacteroidIZ_cpd00156 + BacteroidIZ_cpd11924 -> BacteroidIZ_cpd00012 + BacteroidIZ_cpd00018 + BacteroidIZ_cpd12133 in the cytosol. L-Valyl-tRNA(Val) synthetase, encoded by BacteroidIZ_smc02080.
- BacteroidIZ_cpd00001 [cytosol] + BacteroidIZ_cpd00002 [cytosol] + BacteroidIZ_cpd00322 [extracellular space] -> BacteroidIZ_cpd00067 [cytosol] + BacteroidIZ_cpd00009 [cytosol] + BacteroidIZ_cpd00008 [cytosol] + BacteroidIZ_cpd00322 [cytosol]. L-isoleucine ABC transport, encoded by BacteroidIZ_smc02118 and BacteroidIZ_smc02119 and BacteroidIZ_smc02120 and BacteroidIZ_smc02121.
- BacteroidIZ_cpd00002 + BacteroidIZ_cpd00322 + BacteroidIZ_cpd11915 -> BacteroidIZ_cpd00012 + BacteroidIZ_cpd00018 + BacteroidIZ_cpd12256 in the cytosol. L-Isoleucyl:tRNA(Ile) synthetase, encoded by BacteroidIZ_smc00908.
- BacteroidIZ_cpd00001 [cytosol] + BacteroidIZ_cpd00002 [cytosol] + BacteroidIZ_cpd00023 [extracellular space] -> BacteroidIZ_cpd00067 [cytosol] + BacteroidIZ_cpd00009 [cytosol] + BacteroidIZ_cpd00008 [cytosol] + BacteroidIZ_cpd00023 [cytosol]. L-glutamate ABC transport, encoded by BacteroidIZ_smc02118 and BacteroidIZ_smc02119 and BacteroidIZ_smc02120 and BacteroidIZ_smc02121.
- BacteroidIZ_cpd00001 [cytosol] + BacteroidIZ_cpd00002 [cytosol] + BacteroidIZ_cpd00053 [extracellular space] -> BacteroidIZ_cpd00067 [cytosol] + BacteroidIZ_cpd00009 [cytosol] + BacteroidIZ_cpd00008 [cytosol] + BacteroidIZ_cpd00053 [cytosol]. L-glutamine ABC transport, encoded by BacteroidIZ_smc02118 and BacteroidIZ_smc02119 and BacteroidIZ_smc02120 and BacteroidIZ_smc02121.
- BacteroidIZ_cpd00001 [cytosol] + BacteroidIZ_cpd00002 [cytosol] + BacteroidIZ_cpd00179 [extracellular space] -> BacteroidIZ_cpd00067 [cytosol] + BacteroidIZ_cpd00009 [cytosol] + BacteroidIZ_cpd00008 [cytosol] + BacteroidIZ_cpd00179 [cytosol]. Maltose ABC transport, encoded by BacteroidIZ_smc03061 and BacteroidIZ_smc03062 and BacteroidIZ_smc03063 and BacteroidIZ_smc03065.
- BacteroidIZ_cpd00001 [cytosol] + BacteroidIZ_cpd00002 [cytosol] + BacteroidIZ_cpd01262 [extracellular space] -> BacteroidIZ_cpd00067 [cytosol] + BacteroidIZ_cpd00009 [cytosol] + BacteroidIZ_cpd00008 [cytosol] + BacteroidIZ_cpd01262 [cytosol]. Maltotriose ABC transport, encoded by BacteroidIZ_smc03061 and BacteroidIZ_smc03062 and BacteroidIZ_smc03063 and BacteroidIZ_smc03065.
- BacteroidIZ_cpd00001 [cytosol] + BacteroidIZ_cpd00002 [cytosol] + BacteroidIZ_cpd00069 [extracellular space] -> BacteroidIZ_cpd00067 [cytosol] + BacteroidIZ_cpd00009 [cytosol] + BacteroidIZ_cpd00008 [cytosol] + BacteroidIZ_cpd00069 [cytosol]. L-tyrosine ABC transport, encoded by BacteroidIZ_smc02118 and BacteroidIZ_smc02119 and BacteroidIZ_smc02120 and BacteroidIZ_smc02121.
- BacteroidIZ_cpd00002 + BacteroidIZ_cpd00069 + BacteroidIZ_cpd11751 -> BacteroidIZ_cpd00012 + BacteroidIZ_cpd00018 + BacteroidIZ_cpd12194 in the cytosol. L-Tyrosyl-tRNA(Tyr) synthetase, encoded by BacteroidIZ_smc00526.
- BacteroidIZ_cpd00001 [cytosol] + BacteroidIZ_cpd00002 [cytosol] + BacteroidIZ_cpd00035 [extracellular space] -> BacteroidIZ_cpd00067 [cytosol] + BacteroidIZ_cpd00009 [cytosol] + BacteroidIZ_cpd00008 [cytosol] + BacteroidIZ_cpd00035 [cytosol]. L-alanine ABC transport, encoded by BacteroidIZ_smc02118 and BacteroidIZ_smc02119 and BacteroidIZ_smc02120 and BacteroidIZ_smc02121.
- BacteroidIZ_cpd00002 + BacteroidIZ_cpd00035 + BacteroidIZ_cpd11906 -> BacteroidIZ_cpd00012 + BacteroidIZ_cpd00018 + BacteroidIZ_cpd11770 in the cytosol. L-Alanyl-tRNA(Ala) synthetase, encoded by BacteroidIZ_smc00475.
- BacteroidIZ_cpd00002 + BacteroidIZ_cpd00035 + BacteroidIZ_cpd00773 -> BacteroidIZ_cpd00067 + BacteroidIZ_cpd00009 + BacteroidIZ_cpd00008 + BacteroidIZ_cpd00890 in the cytosol. UDP-N-acetylmuramate--L-alanine ligase, encoded by BacteroidIZ_smc01867.